Results_151015_negative_control_0.25_iMM904_NADcorrected_1127_FTHFLm_g_m_n_c (tlawrence3/Tasmanian-Devil), a genome-scale metabolic model of Saccharomyces cerevisiae S288C: subsystems with one or two reactions
The model file names no subsystems; reactions are grouped by the subsystem or pathway that their identifiers have in BiGG, VMH, KEGG or MetaCyc, so a group may be only a fragment of its pathway.

Starch and sucrose metabolism
1. Endo 1 3 beta glucan glucohydrase
   1 3 beta D Glucan => D_Glucose  (cytosol)
   Genes: BGL2
2. Exo 1 3 beta glucan glucohydrase
   1 3 beta D Glucan => D_Glucose  (extracellular space)
   Genes: SPR1 or EXG2 or EXG1

Propanoate metabolism
1. 2 HydroxybutyrateNAD oxidoreductase, EC 1.1.1.27
   2_Hydroxybutyrate <=> 2_Oxobutanoate  (cytosol)

Transport of unknown mechanism
1. 4 Aminobenzoate mitochondrial transport via diffusion
   4_Aminobenzoate [cytosol] <=> 4_Aminobenzoate [extracellular space]

Aminosugars metabolism
1. N acetylglucosamine 6 phosphate synthase, EC 2.3.1.4
   Acetyl_CoA + D Glucosamine 6 phosphate <=> N Acetyl D glucosamine 6 phosphate + Coenzyme_A  (cytosol)
   Genes: GNA1
2. Phosphoacetylglucosamine mutase, EC 5.4.2.3
   N Acetyl D glucosamine 6 phosphate <=> N Acetyl D glucosamine 1 phosphate  (cytosol)
   Genes: PCM1

Riboflavin metabolism
1. Acid phosphatase  extracellular  secreted, EC 3.1.3.102, 3.1.3.2
   FMN => Riboflavin  (extracellular space)
   Genes: PHO5 or PHO11

Nitrogen metabolism
1. Urea carboxylase, EC 6.3.4.6
   Bicarbonate + Urea <=> Allophanate  (cytosol)
   Genes: DUR12
2. Allophanate hydrolase, EC 3.5.1.54
   Allophanate => 2 CO2  (cytosol)
   Genes: DUR12

Pentose and glucuronate interconversions
1. Arabinose reductase, EC 1.1.1.2, 1.1.1.21
   L_Arabinose => L_Arabinitol  (cytosol)
   Genes: GRE3
2. Xylitol dehydrogenase  D xyulose forming, EC 1.1.1.14, 1.1.1.9
   Xylitol => D_Xylulose  (cytosol)
   Genes: XYL2

Urea cycle/amino group metabolism
1. Arginase, EC 3.5.3.1
   L_Arginine => Ornithine + Urea  (cytosol)
   Genes: CAR1

Asparagine metabolism
1. L asparaginase  extracellular, EC 3.5.1.1, 3.5.1.38, 3.5.5.4
   L_Asparagine => L_Aspartate  (extracellular space)
   Genes: ASP3-4 or ASP3-3 or ASP3-2 or ASP3-1

Butanoate metabolism
1. R R  butanediol dehydrogenase, EC 1.1.1.4
   R R 2 3 Butanediol <=> R Acetoin  (cytosol)
   Genes: BDH1
2. HCO3 equilibration reaction, EC 4.2.1.1
   CO2 <=> Bicarbonate  (cytosol)

Steroid biosynthesis
1. C s24 sterol reductase  endoplamic reticular, EC 1.3.1.71
   Ergosta 5 7 22 24 28 tetraen 3beta ol => Ergosterol  (endoplasmic reticulum)
   Genes: ERG4

Citric Acid Cycle
1. Citrate synthase, EC 2.3.3.1, 2.3.3.16, 2.3.3.3
   Acetyl_CoA + Oxaloacetate => Citrate + Coenzyme_A  (mitochondrion)
   Genes: CIT1 or CIT3

Glycoprotein Metabolism
1. Dolichyl phosphate D mannosyltransferase
   Dolichol_phosphate [cytosol] + GDP D mannose [cytosol] => Dolichyl phosphate D mannose [endoplasmic reticulum] + GMP [cytosol]
   Genes: DPM1
2. Dolichyl phosphate mannose  protein mannosyltransferase  endoplasmic reticular
   Dolichyl phosphate D mannose => Dolichol_phosphate + Mannan  (endoplasmic reticulum)
   Genes: (PMT1 and PMT2) or PMT3 or PMT4 or PMT5 or PMT6

Fatty Acid Degradation
1. Fatty acid  CoA ligase  tetradecanoate
   Coenzyme_A + tetradecanoate n C140 <=> Tetradecanoyl CoA n C140CoA  (cytosol)
   Genes: FAA1 or FAA3 or FAA4

Methane metabolism
1. Formate dehydrogenase, EC 1.2.1.2
   Formate => CO2  (cytosol)
   Genes: FDH1 or FDH2 or YPL276W

Glycerophospholipid metabolism
1. Glycerol 3 phosphate dehydrogenase  NAD, EC 1.1.1.8, 1.1.1.94
   Dihydroxyacetone_phosphate => Glycerol 3 phosphate  (cytosol)
   Genes: GPD1

Glycerolipid metabolism
1. Glycerol 3 phosphate dehydrogenase  NAD   mitochondrial, EC 1.1.1.8, 1.1.1.94
   Dihydroxyacetone_phosphate => Glycerol 3 phosphate  (mitochondrion)
   Genes: GPD2
2. Glycerol 3 phosphate dehydrogenase  FAD   mitochondrial, EC 1.1.5.3, 1.1.99.5
   Glycerol 3 phosphate => Dihydroxyacetone_phosphate  (mitochondrion)
   Genes: GUT2

Cell Envelope Biosynthesis
1. Glutamine-fructose-6-phosphate transaminase, EC 2.6.1.16
   D Fructose 6 phosphate + L_Glutamine => D Glucosamine 6 phosphate + L_Glutamate  (cytosol)
   Genes: YMR085W or GFA1 or YMR084W

Terpenoid backbone biosynthesis
1. Geranylgeranyltranstransferase, EC 2.5.1.81
   Geranylgeranyl_diphosphate + Isopentenyl_diphosphate => all trans Pentaprenyl diphosphate  (cytosol)

Glutathione metabolism
1. R_GTHP
   2 Reduced_glutathione <=> Oxidized_glutathione  (cytosol)
   Genes: GRX2 or GRX1 or GPX2 or HYR1 or GPX1

--
1. HCO3 equilibrium reaction  nuclear, EC 4.2.1.1
   CO2 <=> Bicarbonate  (nucleus)

Anaplerotic Reactions
1. Malate synthase, EC 2.3.3.9
   Acetyl_CoA + Glyoxylate => Coenzyme_A + L_Malate  (cytosol)
   Genes: DAL7 or MLS1

NAD Biosynthesis
1. NAD kinase  mitochondrial, EC 2.7.1.23
   NAD+ => NADP+  (mitochondrion)
   Genes: YEF1 or UTR1 or POS5
2. NADP phosphatase, EC 3.1.3.-, 3.1.3.1, 3.1.3.2
   NADP+ => NAD+  (mitochondrion)

Purine metabolism
1. Nucleoside diphosphate kinase  ATPIDP, EC 2.7.4.6
   IDP <=> ITP  (cytosol)
   Genes: YNK1

Arginine and proline metabolism
1. Ornithine Decarboxylase, EC 4.1.1.17
   Ornithine => CO2 + Putrescine  (cytosol)
   Genes: SPE1

TCA cycle
1. Pyruvate carboxylase, EC 6.4.1.1
   Bicarbonate + Pyruvate => Oxaloacetate  (cytosol)
   Genes: PYC1 or PYC2

Phospholipid Biosynthesis
1. 1 phosphatidylinositol 4 5 bisphosphate 5 phosphatase  yeast specific
   1 Phosphatidyl D myo inositol 4 5 bisphosphate yeast specific => phosphatidyl 1D myo 4 inositol yeast specific  (cytosol)
   Genes: INP52 or INP53 or INP54 or INP51
2. Phosphatidylinositol 4 phosphate 5 kinase  yeast specfic
   phosphatidyl 1D myo 4 inositol yeast specific => 1 Phosphatidyl D myo inositol 4 5 bisphosphate yeast specific  (cytosol)
   Genes: MSS4

D-Alanine metabolism
1. Pyruvate peroxisomal transport via proton symport
   Pyruvate [cytosol] <=> Pyruvate [peroxisome]

Methionine and cysteine metabolism
1. R_SERATi
   Acetyl_CoA + L_Serine => O Acetyl L serine + Coenzyme_A  (cytosol)

Cofactor and Prosthetic Group Metabolism
1. Hydrogen peroxide reductase (thioredoxin), EC 1.11.1.15, 1.11.1.16
   Reduced_thioredoxin => Oxidized_thioredoxin  (cytosol)
   Genes: (TRX1 and TSA2) or (TRX2 and TSA2)

Glycine, serine, alanine, and threonine metabolism
1. R_THRAi
   L_Threonine => Acetaldehyde + Glycine  (cytosol)
   Genes: GLY1

Threonine and Lysine Metabolism
1. L threonine deaminase  mitochondrial, EC 4.3.1.19
   L_Threonine => 2_Oxobutanoate  (mitochondrion)
   Genes: ILV1

Oxidative Phosphorylation
1. Thioredoxin reductase (NADPH), EC 1.6.4.5, 1.8.1.9
   Oxidized_thioredoxin => Reduced_thioredoxin  (cytosol)
   Genes: (TRR1 and TRR1) or TRX1 or (TRR1 and TRX2)

Xylose Metabolism
1. Xylose reductase, EC 1.1.1.21, 1.1.1.307
   D_Xylose => Xylitol  (cytosol)
   Genes: GRE3